EMBL GEMs Collinsella aerofaciens ATCC 25986: Histidine metabolism
Organism: Collinsella aerofaciens ATCC 25986
10 reactions and 9 genes.
The model file names no subsystems; reactions are grouped by the subsystem or pathway that their identifiers have in BiGG, VMH, KEGG or MetaCyc, so a group may be only a fragment of its pathway.

reaction | equation | compartment | EC | gene rule | PMID
PRPPS: Phosphoribosylpyrophosphate synthetase | ATP + Alpha-D-Ribose 5-phosphate <=> AMP + H+ + 5-Phospho-alpha-D-ribose 1-diphosphate | cytosol | 2.7.6.1 | GXM19_RS08110 [WP_006235790_1] | -
ATPPRT: ATP phosphoribosyltransferase | ATP + 5-Phospho-alpha-D-ribose 1-diphosphate => Diphosphate + 1-(5-Phosphoribosyl)-ATP | cytosol | 2.4.2.17 | hisG [WP_006235885_1] | -
PRATPP: Phosphoribosyl-ATP pyrophosphatase | H2O + 1-(5-Phosphoribosyl)-ATP => H+ + Diphosphate + 1-(5-Phosphoribosyl)-AMP | cytosol | 3.6.1.31 | hisE [WP_006235893_1] | -
PRAMPC: Phosphoribosyl-AMP cyclohydrolase | H2O + 1-(5-Phosphoribosyl)-AMP => 1-(5-Phosphoribosyl)-5-[(5-phosphoribosylamino)methylideneamino]imidazole-4-carboxamide | cytosol | 3.5.4.19 | hisI [WP_006235892_1] or hisE [WP_006235893_1] | -
PRMICI: 1-(5-phosphoribosyl)-5-[(5-phosphoribosylamino)methylideneamino)imidazole-4-carboxamide isomerase | 1-(5-Phosphoribosyl)-5-[(5-phosphoribosylamino)methylideneamino]imidazole-4-carboxamide <=> 5-[(5-phospho-1-deoxyribulos-1-ylamino)methylideneamino]-1-(5-phosphoribosyl)imidazole-4-carboxamide | cytosol | 5.3.1.16 | GXM19_RS06870 [WP_006235890_1] | -
IG3PS: Imidazole-glycerol-3-phosphate synthase | L-Glutamine + 5-[(5-phospho-1-deoxyribulos-1-ylamino)methylideneamino]-1-(5-phosphoribosyl)imidazole-4-carboxamide => 5-Amino-1-(5-Phospho-D-ribosyl)imidazole-4-carboxamide + D-erythro-1-(Imidazol-4-yl)glycerol 3-phosphate + L-Glutamate + H+ | cytosol | 4.1.3.- | hisF [WP_006235891_1] | -
IGPDH: Imidazoleglycerol-phosphate dehydratase | D-erythro-1-(Imidazol-4-yl)glycerol 3-phosphate => H2O + 3-(Imidazol-4-yl)-2-oxopropyl phosphate | cytosol | 4.2.1.19 | hisB [WP_006235888_1] | -
HSTPT: Histidinol-phosphate transaminase | L-Glutamate + 3-(Imidazol-4-yl)-2-oxopropyl phosphate => 2-Oxoglutarate + L-Histidinol phosphate | cytosol | 2.6.1.9 | WP_006235887.1 | -
HISTP: Histidinol-phosphatase | H2O + L-Histidinol phosphate => L-Histidinol + Phosphate | cytosol | 3.1.3.15 | - | -
HISTD: Histidinol dehydrogenase | H2O + L-Histidinol + 2 Nicotinamide adenine dinucleotide => 3 H+ + L-Histidine + 2 Nicotinamide adenine dinucleotide - reduced | cytosol | 1.1.1.23 | hisD [WP_006235886_1] | -